Purine and Pyrimidine Biosynthesis in an organism or community that the file does not name
Subsystem of CP060288 (sDiegoMart/coralme), a genome-scale metabolic model of an organism or community that the file does not name. It holds 21 reactions and 19 genes.
The model file names no subsystems; reactions are grouped by the subsystem or pathway that their identifiers have in BiGG, VMH, KEGG or MetaCyc, so a group may be only a fragment of its pathway.

1. Adenylosuccinate synthase, EC 6.3.4.4
   GTP + L-Aspartate + IMP => Phosphate + 2 H+ + GDP + N6-(1,2-Dicarboxyethyl)-AMP  (cytosol)
   Genes: G_PA14_65230 [H7683_13455]
   Rhea 15753, 15754; KEGG R01135; MetaNetX MNXR95495

2. Adenylsuccinate lyase, EC 4.3.2.2
   N6-(1,2-Dicarboxyethyl)-AMP <=> AMP + Fumarate  (cytosol)
   Genes: G_PA14_30110 [H7683_22760]
   Rhea 16853, 16854; KEGG R01083; MetaNetX MNXR95493

3. Adenylosuccinate lyase, EC 4.3.2.2
   (S)-2-[5-Amino-1-(5-phospho-D-ribosyl)imidazole-4-carboxamido]succinate <=> 5-Amino-1-(5-Phospho-D-ribosyl)imidazole-4-carboxamide + Fumarate  (cytosol)
   Genes: G_PA14_30110 [H7683_22760]
   Rhea 23920, 23921; KEGG R04559; MetaNetX MNXR108966

4. Phosphoribosylaminoimidazolecarboxamide formyltransferase, EC 2.1.2.3, 3.5.4.10
   10-Formyltetrahydrofolate + 5-Amino-1-(5-Phospho-D-ribosyl)imidazole-4-carboxamide <=> 5-Formamido-1-(5-phospho-D-ribosyl)imidazole-4-carboxamide + 5,6,7,8-Tetrahydrofolate  (cytosol)
   Genes: G_PA14_64200 [H7683_13855]
   Rhea 22192, 22193; KEGG R04560; MetaNetX MNXR95639

5. IMP cyclohydrolase, EC 2.1.2.3, 3.5.4.10
   H2O + IMP <=> 5-Formamido-1-(5-phospho-D-ribosyl)imidazole-4-carboxamide  (cytosol)
   Genes: G_PA14_64200 [H7683_13855]
   Rhea 18445, 18446; KEGG R01127; MetaNetX MNXR100783

6. Fumarate dependent DHORD, EC 1.3.98.1, 1.3.5.2
   Fumarate + (S)-Dihydroorotate => Succinate + Orotate  (cytosol)
   Genes: G_PA14_24640 [H7683_01215]
   Rhea 30059, 30060; KEGG R01867; MetaNetX MNXR97425

7. Orotate phosphoribosyltransferase, EC 2.4.2.10
   Diphosphate + Orotidine 5'-phosphate <=> 5-Phospho-alpha-D-ribose 1-diphosphate + Orotate  (cytosol)
   Genes: G_PA14_70370 [H7683_08545]
   Rhea 10380, 10381; KEGG R01870; MetaNetX MNXR102231

8. Glutamine phosphoribosyldiphosphate amidotransferase, EC 2.4.2.14
   H2O + 5-Phospho-alpha-D-ribose 1-diphosphate + L-Glutamine => L-Glutamate + Diphosphate + 5-Phospho-beta-D-ribosylamine  (cytosol)
   Genes: G_PA14_23920 [H7683_20135]
   Rhea 14905, 14906; KEGG R01072; MetaNetX MNXR100287

9. Phosphoribosylglycinamide synthase, EC 6.3.4.13
   ATP + Glycine + 5-Phospho-beta-D-ribosylamine <=> ADP + Phosphate + H+ + N1-(5-Phospho-D-ribosyl)glycinamide  (cytosol)
   Genes: G_PA14_64220 [H7683_13850]
   KEGG R04144; MetaNetX MNXR103139

10. Phosphoribosylglycinamide formyltransferase, EC 2.1.2.2
   10-Formyltetrahydrofolate + N1-(5-Phospho-D-ribosyl)glycinamide => H+ + 5,6,7,8-Tetrahydrofolate + N2-Formyl-N1-(5-phospho-D-ribosyl)glycinamide  (cytosol)
   Genes: G_PA14_52050 [H7683_01145] or G_PA14_15890 [H7683_03515]
   Rhea 15053, 15054; KEGG R04325; MetaNetX MNXR99623

11. Phosphoribosylformylglycinamidine synthase, EC 6.3.5.3
   ATP + H2O + L-Glutamine + N2-Formyl-N1-(5-phospho-D-ribosyl)glycinamide => ADP + L-Glutamate + Phosphate + H+ + 2-(Formamido)-N1-(5-phospho-D-ribosyl)acetamidine  (cytosol)
   Genes: G_PA14_15740 [H7683_03555]
   Rhea 17129, 17130; MetaNetX MNXR138721

12. Phosphoribosylaminoimidazole synthase, EC 6.3.3.1
   ATP + 2-(Formamido)-N1-(5-phospho-D-ribosyl)acetamidine => ADP + Phosphate + 2 H+ + 5-amino-1-(5-phospho-D-ribosyl)imidazole  (cytosol)
   Genes: G_PA14_52040 [H7683_01140]
   Rhea 23032, 23033; MetaNetX MNXR138720

13. GAR transformylase-T, EC 2.1.2.-, 2.1.2.2
   ATP + Formate + N1-(5-Phospho-D-ribosyl)glycinamide => ADP + Phosphate + H+ + N2-Formyl-N1-(5-phospho-D-ribosyl)glycinamide  (cytosol)
   Genes: G_PA14_15890 [H7683_03515]
   Rhea 24829, 24830; KEGG R06974; MetaNetX MNXR100042

14. Aspartate carbamoyltransferase, EC 2.1.3.2
   L-Aspartate + Carbamoyl phosphate => Phosphate + H+ + N-Carbamoyl-L-aspartate  (cytosol)
   Genes: G_PA14_05260 [H7683_12170]
   Rhea 20013, 20014; KEGG R01397; MetaNetX MNXR96080

15. Dihydroorotase, EC 3.5.2.3
   H2O + (S)-Dihydroorotate <=> H+ + N-Carbamoyl-L-aspartate  (cytosol)
   Genes: G_PA14_05250 [H7683_12165] or G_PA14_18710 [H7683_17120]
   Rhea 24296, 24297; KEGG R01993; MetaNetX MNXR97428

16. CTP synthase (glutamine), EC 6.3.4.2
   ATP + H2O + L-Glutamine + UTP => ADP + L-Glutamate + Phosphate + 2 H+ + CTP  (cytosol)
   Genes: G_PA14_17290 [H7683_01330]
   Rhea 26426, 26427; KEGG R00573; MetaNetX MNXR96945

17. IMP dehydrogenase, EC 1.1.1.205
   H2O + NAD+ + IMP => H+ + NADH + Xanthosine 5'-phosphate  (cytosol)
   Genes: G_PA14_15310 [H7683_03600]
   Rhea 11708, 11709; KEGG R01130; MetaNetX MNXR100830

18. GMP synthase, EC 6.3.5.2
   ATP + H2O + L-Glutamine + Xanthosine 5'-phosphate => L-Glutamate + 2 H+ + AMP + Diphosphate + GMP  (cytosol)
   Genes: G_PA14_15340 [H7683_03595]
   Rhea 11680, 11681; KEGG R01231; MetaNetX MNXR100384

19. Orotidine-5'-phosphate decarboxylase, EC 4.1.1.23
   H+ + Orotidine 5'-phosphate => CO2 + UMP  (cytosol)
   Genes: G_PA14_26890 [H7683_20290]
   Rhea 11596, 11597; KEGG R00965; MetaNetX MNXR102190

20. Phosphoribosylaminoimidazolesuccinocarboxamide synthase, EC 6.3.2.6
   ATP + L-Aspartate + 5-amino-1-(5-phospho-D-ribosyl)imidazole-4-carboxylate => ADP + Phosphate + H+ + (S)-2-[5-Amino-1-(5-phospho-D-ribosyl)imidazole-4-carboxamido]succinate  (cytosol)
   Genes: G_PA14_51240 [PA14_51240]
   Rhea 22628, 22629; KEGG R04591; MetaNetX MNXR108987

21. Dihydoorotic acid dehydrogenase (quinone8), EC 1.3.5.2
   Ubiquinone-8 + (S)-Dihydroorotate => Ubiquinol-8 + Orotate  (cytosol)
   Genes: G_PA14_24640 [H7683_01215]
   Rhea 28687, 28688; MetaNetX MNXR97418